Pathway: Biosynthesis of nucleotide sugars - Sphingobium sp. TKS
KEGG pathway spht01250
Organism: Sphingobium sp. TKS (Prokaryotes > Bacteria > Alphaproteobacteria > Sphingobium)
Genes are placed on KEGG's reference pathway by orthology. The organism may not use every step.
Class: Pathway map

UDP-MurNAc biosynthesis, Fru-6P => UDP-MurNAc (module M00995, complete in this genome):
1. D-Fructose 6-phosphate => D-Glucosamine 6-phosphate. L-Glutamine + D-Fructose 6-phosphate <=> L-Glutamate + D-Glucosamine 6-phosphate (R00768, EC 2.6.1.16). Catalysed by glutamine---fructose-6-phosphate transaminase (isomerizing): K426_14830, K426_25980.
2. D-Glucosamine 6-phosphate => alpha-D-Glucosamine 1-phosphate. alpha-D-Glucosamine 1-phosphate <=> D-Glucosamine 6-phosphate (R02060, EC 5.4.2.10). Catalysed by phosphoglucosamine mutase: glmM (K426_16830).
3. alpha-D-Glucosamine 1-phosphate => N-Acetyl-alpha-D-glucosamine 1-phosphate. Acetyl-CoA + alpha-D-Glucosamine 1-phosphate <=> CoA + N-Acetyl-alpha-D-glucosamine 1-phosphate (R05332, EC 2.3.1.157). Catalysed by bifunctional UDP-N-acetylglucosamine pyrophosphorylase / glucosamine-1-phosphate N-acetyltransferase: glmU (K426_14840).
4. N-Acetyl-alpha-D-glucosamine 1-phosphate => UDP-N-acetyl-alpha-D-glucosamine. UTP + N-Acetyl-alpha-D-glucosamine 1-phosphate <=> Diphosphate + UDP-N-acetyl-alpha-D-glucosamine (R00416, EC 2.7.7.23). Catalysed by bifunctional UDP-N-acetylglucosamine pyrophosphorylase / glucosamine-1-phosphate N-acetyltransferase: glmU.
5. UDP-N-acetyl-alpha-D-glucosamine => UDP-N-acetyl-3-(1-carboxyvinyl)-D-glucosamine. Phosphoenolpyruvate + UDP-N-acetyl-alpha-D-glucosamine <=> UDP-N-acetyl-3-(1-carboxyvinyl)-D-glucosamine + Orthophosphate (R00660, EC 2.5.1.7). Catalysed by UDP-N-acetylglucosamine 1-carboxyvinyltransferase: K426_19955.
6. UDP-N-acetyl-3-(1-carboxyvinyl)-D-glucosamine => UDP-N-acetylmuramate. UDP-N-acetylmuramate + NAD+ <=> UDP-N-acetyl-3-(1-carboxyvinyl)-D-glucosamine + NADH + H+ (R03191, EC 1.3.1.98). Catalysed by UDP-N-acetylmuramate dehydrogenase: murB (K426_16585). Alternatively: UDP-N-acetylmuramate + NADP+ <=> UDP-N-acetyl-3-(1-carboxyvinyl)-D-glucosamine + NADPH + H+ (R03192, EC 1.3.1.98). Catalysed by UDP-N-acetylmuramate dehydrogenase: murB.

UDP-Glc biosynthesis, Glc => UDP-Glc (module M00549, complete in this genome):
1. alpha-D-Glucose => alpha-D-Glucose 6-phosphate. ATP + alpha-D-Glucose <=> ADP + alpha-D-Glucose 6-phosphate (R01786, EC 2.7.1.2). Catalysed by glucokinase: K426_14205.
2. alpha-D-Glucose 6-phosphate => D-Glucose 1-phosphate. D-Glucose 1-phosphate <=> alpha-D-Glucose 6-phosphate (R00959, EC 5.4.2.2). Catalysed by phosphoglucomutase: K426_13590.
3. D-Glucose 1-phosphate => UDP-glucose. UTP + D-Glucose 1-phosphate <=> Diphosphate + UDP-glucose (R00289, EC 2.7.7.9). Catalysed by UTP--glucose-1-phosphate uridylyltransferase: K426_00365.

GDP-Man biosynthesis, Fru-6P => GDP-Man (module M01000, complete in this genome):
1. D-Fructose 6-phosphate <=> D-Mannose 6-phosphate. D-Mannose 6-phosphate <=> D-Fructose 6-phosphate (R00772, EC 5.3.1.8). Catalysed by mannose-6-phosphate isomerase: K426_05545; mannose-1-phosphate guanylyltransferase / mannose-6-phosphate isomerase: K426_06620, K426_25940.
2. D-Mannose 6-phosphate <=> D-Mannose 1-phosphate (R01818, EC 5.4.2.8). Catalysed by phosphomannomutase: K426_21010.
3. D-Mannose 1-phosphate => GDP-mannose. GTP + D-Mannose 1-phosphate <=> Diphosphate + GDP-mannose (R00885, EC 2.7.7.13). Catalysed by mannose-1-phosphate guanylyltransferase / mannose-6-phosphate isomerase: K426_06620, K426_25940.

UDP-GlcA/GalA biosynthesis, UDP-Glc => UDP-GlcA => UDP-GalA (module M00999, complete in this genome):
1. UDP-glucose => UDP-glucuronate. UDP-glucose + H2O + 2 NAD+ <=> UDP-glucuronate + 2 NADH + 2 H+ (R00286, EC 1.1.1.22). Catalysed by UDPglucose 6-dehydrogenase: K426_09500, K426_13750.
2. UDP-glucuronate <=> UDP-D-galacturonate (R01385, EC 5.1.3.6). Catalysed by UDP-glucuronate 4-epimerase: K426_05125.

UDP-ManNAcA biosynthesis, UDP-GlcNAc => UDP-ManNAcA (module M01014, complete in this genome):
1. UDP-N-acetyl-alpha-D-glucosamine <=> UDP-N-acetyl-D-mannosamine (R00420, EC 5.1.3.14). Catalysed by UDP-N-acetylglucosamine 2-epimerase (non-hydrolysing): K426_09505.
2. UDP-N-acetyl-D-mannosamine => UDP-N-acetyl-D-mannosaminouronate. UDP-N-acetyl-D-mannosamine + 2 NAD+ + H2O <=> UDP-N-acetyl-D-mannosaminouronate + 2 NADH + 2 H+ (R03317, EC 1.1.1.336). Catalysed by UDP-N-acetyl-D-mannosaminuronic acid dehydrogenase: K426_09510.

CMP-KDO biosynthesis, ribulose-5P => CMP-KDO (module M00063, partly present):
1. D-Ribulose 5-phosphate => D-Arabinose 5-phosphate. D-Arabinose 5-phosphate <=> D-Ribulose 5-phosphate (R01530, EC 5.3.1.13). Catalysed by arabinose-5-phosphate isomerase: K426_05130.
2. D-Arabinose 5-phosphate => 3-Deoxy-D-manno-octulosonate 8-phosphate. 3-Deoxy-D-manno-octulosonate 8-phosphate + Orthophosphate <=> Phosphoenolpyruvate + D-Arabinose 5-phosphate + H2O (R03254, EC 2.5.1.55). Catalysed by 2-dehydro-3-deoxyphosphooctonate aldolase (KDO 8-P synthase): K426_20075.
3. 3-Deoxy-D-manno-octulosonate 8-phosphate => 3-Deoxy-D-manno-octulosonate. Reaction R03350. No gene is listed for this step.
4. 3-Deoxy-D-manno-octulosonate => CMP-3-deoxy-D-manno-octulosonate. CTP + 3-Deoxy-D-manno-octulosonate <=> Diphosphate + CMP-3-deoxy-D-manno-octulosonate (R03351, EC 2.7.7.38). Catalysed by 3-deoxy-manno-octulosonate cytidylyltransferase (CMP-KDO synthetase): K426_05135.

UDP-MurNAc biosynthesis, anhMurNAc => UDP-MurNAc (module M00996, partly present):
1. 1,6-Anhydro-N-acetyl-beta-muramate => N-Acetylmuramic acid 6-phosphate. ATP + 1,6-Anhydro-N-acetyl-beta-muramate + H2O <=> ADP + N-Acetylmuramic acid 6-phosphate (R12755, EC 2.7.1.170). Catalysed by anhydro-N-acetylmuramic acid kinase: anmK (K426_11830).
2. N-Acetylmuramic acid 6-phosphate => N-Acetylmuramate. Reaction R11785. No gene is listed for this step.
3. N-Acetylmuramate => N-Acetylmuramic acid alpha-1-phosphate. N-Acetylmuramate + ATP <=> N-Acetylmuramic acid alpha-1-phosphate + ADP (R11024, EC 2.7.1.221). Catalysed by N-acetylmuramate 1-kinase: K426_12495.
4. N-Acetylmuramic acid alpha-1-phosphate => UDP-N-acetylmuramate. N-Acetylmuramic acid alpha-1-phosphate + UTP <=> UDP-N-acetylmuramate + Diphosphate (R11025, EC 2.7.7.99). Catalysed by N-acetyl-alpha-D-muramate 1-phosphate uridylyltransferase: K426_12500.

Further reactions:
- UDP-N-acetyl-alpha-D-glucosamine => UDP-2-acetamido-2,6-dideoxy-beta-L-arabino-hexos-4-ulose. UDP-N-acetyl-alpha-D-glucosamine <=> UDP-2-acetamido-2,6-dideoxy-beta-L-arabino-hexos-4-ulose + H2O (R09697, EC 4.2.1.115). Catalysed by UDP-N-acetylglucosamine 4,6-dehydratase: K426_25875.
- Pseudaminic acid => CMP-pseudaminic acid. Pseudaminic acid + CTP <=> CMP-pseudaminic acid + Diphosphate (R09843, EC 2.7.7.81). Catalysed by pseudaminic acid cytidylyltransferase: K426_25885.
- UDP-glucose <=> UDP-alpha-D-galactose (R00291, EC 5.1.3.2). Catalysed by UDP-glucose 4-epimerase: K426_14170, K426_20800.
- D-Glucose 1-phosphate => ADP-glucose. ATP + D-Glucose 1-phosphate <=> Diphosphate + ADP-glucose (R00948, EC 2.7.7.27). Catalysed by glucose-1-phosphate adenylyltransferase: glgC (K426_12130).
- alpha-D-Glucose 6-phosphate <=> D-Fructose 6-phosphate (R13199, EC 5.3.1.9). Catalysed by glucose-6-phosphate isomerase: pgi (K426_13265); transaldolase / glucose-6-phosphate isomerase: K426_10040, K426_27945.
- N-Acetyl-D-glucosamine => N-Acetyl-alpha-D-glucosamine 1-phosphate. N-Acetyl-D-glucosamine + ATP <=> N-Acetyl-alpha-D-glucosamine 1-phosphate + ADP (R08968, EC 2.7.1.162, 2.7.1.-). Catalysed by N-acetylmuramate 1-kinase: K426_12495.
- D-Fructose => D-Fructose 6-phosphate. ATP + D-Fructose <=> ADP + D-Fructose 6-phosphate (R00760, EC 2.7.1.4). Catalysed by fructokinase: K426_05555.

Modules complete in this genome:
- UDP-Glc biosynthesis, Glc => UDP-Glc (M00549)
- UDP-GlcNAc biosynthesis, prokaryotes, Fru-6P => UDP-GlcNAc (M00909)
- UDP-MurNAc biosynthesis, Fru-6P => UDP-MurNAc (M00995)
- UDP-GlcA/GalA biosynthesis, UDP-Glc => UDP-GlcA => UDP-GalA (M00999)
- UDP-ManNAcA biosynthesis, UDP-GlcNAc => UDP-ManNAcA (M01014)
- GDP-Man biosynthesis, Fru-6P => GDP-Man (M01000)
